PWY-8328 in Nostoc punctiforme
Subsystem of Nostoc-punctiforme (paromita98/RECONSTRUCTION-OF-GENOME-SCALE-METABOLIC-MODEL), a genome-scale metabolic model of Nostoc punctiforme. It holds 3 reactions and 1 gene.

1. Acetate:CoA ligase (AMP-forming) (rxn00175_c0), EC 6.2.1.1
   ATP + CoA + Acetate => PPi + H+ + AMP + Acetyl-CoA  (cytosol)
   Genes: NC_010628_1_7747440_7745488

2. ATP:acetate adenylyltransferase (rxn00226_c0), EC 6.2.1.1
   ATP + Acetate => PPi + Acetyl adenylate  (cytosol)
   Genes: NC_010628_1_7747440_7745488

3. acetyl adenylate:CoA acetyltransferase (rxn00176_c0), EC 6.2.1.1
   CoA + Acetyl adenylate => H+ + AMP + Acetyl-CoA  (cytosol)
   Genes: NC_010628_1_7747440_7745488